One subsystem of AGORA2 Salmonella enterica subsp enterica serovar Agona str SH10GFN094, a genome-scale metabolic model of Salmonella enterica subsp enterica serovar Agona str SH10GFN094, version 2.01: 206 reactions and 68 genes (part 2 of 2).

106. isotetradecanoyl-glycerol-3-phosphate O-acyltransferase, EC 2.3.1.15
   Glycerol 3-phosphate + proton + fa1coa,Iso-C14:0 CoA Isotetradecanoyl-CoA → 1-isotetradecanoyl-sn-glycerol 3-phosphate (12-methyl-tridecanoyl, iso-C14) + Coenzyme A  (cytosol)
   Genes: (WP_001272784.1 or F515_RS25835) or (F515_RS40235 and F515_RS46085)

107. isotetradecanoyl-1-acylglycerol-3-phosphate O-acyltransferase, EC 2.3.1.51
   1-isotetradecanoyl-sn-glycerol 3-phosphate (12-methyl-tridecanoyl, iso-C14) + fa1coa,Iso-C14:0 CoA Isotetradecanoyl-CoA → Coenzyme A + proton + 1,2-diisotetradecanoyl-sn-glycerol 3-phosphate (12-methyl-tridecanoyl, iso-C14)  (cytosol)
   Genes: F515_RS33580 or WP_000965730.1

108. isotetradecanoyl-phosphatidate cytidylyltransferase, EC 2.7.7.41
   CTP + proton + 1,2-diisotetradecanoyl-sn-glycerol 3-phosphate (12-methyl-tridecanoyl, iso-C14) → CDP-1,2-diisotetradecanoylglycerol (12-methyl-tridecanoyl, iso-C14) + Diphosphate  (cytosol)
   Genes: WP_000922422.1 or F515_RS31425

109. isotetradecanoyl-CDPdiacylglycerolsn-glycerol-3-phosphate 3-phosphatidyltransferase, EC 2.7.8.5
   CDP-1,2-diisotetradecanoylglycerol (12-methyl-tridecanoyl, iso-C14) + Glycerol 3-phosphate → CMP + proton + Phosphatidylglycerophosphate (12-methyltridecanoyl, iso-C14)  (cytosol)
   Genes: F515_RS43935 or WP_001160192.1

110. isotetradecanoyl-Phosphatidylglycerophosphate phosphohydrolase, EC 3.1.3.27
   Water + Phosphatidylglycerophosphate (12-methyltridecanoyl, iso-C14) → Phosphatidylglycerol (12-methyltridecanoyl, iso-C14) + hydrogenphosphate  (cytosol)
   Genes: (F515_RS33000 or WP_000154063.1) or (WP_000948651.1 or F515_RS42825)

111. isotetradecanoyl-CDPdiacylglycerol-serine O-phosphatidyltransferase, EC 2.7.8.8
   CDP-1,2-diisotetradecanoylglycerol (12-methyl-tridecanoyl, iso-C14) + L-serine → CMP + proton + Phosphatidylserine (12-methyl-tridecanoyl, iso-C14)  (cytosol)
   Genes: F515_RS38170

112. isotetradecanoyl-phosphatidylserine decarboxylase, EC 4.1.1.65
   proton + Phosphatidylserine (12-methyl-tridecanoyl, iso-C14) → Carbon dioxide + Phosphatidylethanolamine (12-methyl-tridecanoyl, iso-C14)  (cytosol)
   Genes: F515_RS29835

113. isopentadecanoyl-glycerol-3-phosphate O-acyltransferase, EC 2.3.1.15
   Glycerol 3-phosphate + proton + fa3coa,Iso-C15:0 CoA Isopentadecanoyl-CoA → 1-isopentadecanoyl-sn-glycerol 3-phosphate (13-methyl-tetradecanoyl, iso-C15) + Coenzyme A  (cytosol)
   Genes: (F515_RS25835 or WP_001272784.1) or (F515_RS40235 and F515_RS46085)

114. isopentadecanoyl-1-acylglycerol-3-phosphate O-acyltransferase, EC 2.3.1.51
   1-isopentadecanoyl-sn-glycerol 3-phosphate (13-methyl-tetradecanoyl, iso-C15) + fa3coa,Iso-C15:0 CoA Isopentadecanoyl-CoA → Coenzyme A + proton + 1,2-diisopentadecanoyl-sn-glycerol 3-phosphate (13-methyl-tetradecanoyl, iso-C15)  (cytosol)
   Genes: F515_RS33580 or WP_000965730.1

115. isopentadecanoyl-phosphatidate cytidylyltransferase, EC 2.7.7.41
   CTP + proton + 1,2-diisopentadecanoyl-sn-glycerol 3-phosphate (13-methyl-tetradecanoyl, iso-C15) → CDP-1,2-diisopentadecanoylglycerol (13-methyl-tetradecanoyl, iso-C15) + Diphosphate  (cytosol)
   Genes: F515_RS31425 or WP_000922422.1

116. isopentadecanoyl-CDPdiacylglycerolsn-glycerol-3-phosphate 3-phosphatidyltransferase, EC 2.7.8.5
   CDP-1,2-diisopentadecanoylglycerol (13-methyl-tetradecanoyl, iso-C15) + Glycerol 3-phosphate → CMP + proton + Phosphatidylglycerophosphate (13-methyltetradecanoyl, iso-C15)  (cytosol)
   Genes: WP_001160192.1 or F515_RS43935

117. isopentadecanoyl-Phosphatidylglycerophosphate phosphohydrolase, EC 3.1.3.27
   Water + Phosphatidylglycerophosphate (13-methyltetradecanoyl, iso-C15) → Phosphatidylglycerol (13-methyltetradecanoyl, iso-C15) + hydrogenphosphate  (cytosol)
   Genes: (F515_RS33000 or WP_000154063.1) or (F515_RS42825 or WP_000948651.1)

118. isopentadecanoyl-CDPdiacylglycerol-serine O-phosphatidyltransferase, EC 2.7.8.8
   CDP-1,2-diisopentadecanoylglycerol (13-methyl-tetradecanoyl, iso-C15) + L-serine → CMP + proton + Phosphatidylserine (13-methyl-tetradecanoyl, iso-C15)  (cytosol)
   Genes: F515_RS38170

119. isopentadecanoyl-phosphatidylserine decarboxylase, EC 4.1.1.65
   proton + Phosphatidylserine (13-methyl-tetradecanoyl, iso-C15) → Carbon dioxide + Phosphatidylethanolamine (13-methyl-tetradecanoyl, iso-C15)  (cytosol)
   Genes: F515_RS29835

120. isohexadecanoyl-glycerol-3-phosphate O-acyltransferase, EC 2.3.1.15
   Glycerol 3-phosphate + proton + fa6coa,Iso-C16:0 CoA Isohexadecanoyl-CoA → 1-isohexadecanoyl-sn-glycerol 3-phosphate (14-methyl-pentadecanoyl, iso-C16) + Coenzyme A  (cytosol)
   Genes: (F515_RS25835 or WP_001272784.1) or (F515_RS40235 and F515_RS46085)

121. isohexadecanoyl-1-acylglycerol-3-phosphate O-acyltransferase, EC 2.3.1.51
   1-isohexadecanoyl-sn-glycerol 3-phosphate (14-methyl-pentadecanoyl, iso-C16) + fa6coa,Iso-C16:0 CoA Isohexadecanoyl-CoA → Coenzyme A + proton + 1,2-diisohexadecanoyl-sn-glycerol 3-phosphate (14-methyl-pentadecanoyl, iso-C16)  (cytosol)
   Genes: WP_000965730.1 or F515_RS33580

122. isohexadecanoyl-phosphatidate cytidylyltransferase, EC 2.7.7.41
   CTP + proton + 1,2-diisohexadecanoyl-sn-glycerol 3-phosphate (14-methyl-pentadecanoyl, iso-C16) → CDP-1,2-diisohexadecanoylglycerol (14-methyl-pentadecanoyl, iso-C16) + Diphosphate  (cytosol)
   Genes: WP_000922422.1 or F515_RS31425

123. isohexadecanoyl-CDPdiacylglycerolsn-glycerol-3-phosphate 3-phosphatidyltransferase, EC 2.7.8.5
   CDP-1,2-diisohexadecanoylglycerol (14-methyl-pentadecanoyl, iso-C16) + Glycerol 3-phosphate → CMP + proton + Phosphatidylglycerophosphate (14-methylpentadecanoyl, iso-C16)  (cytosol)
   Genes: WP_001160192.1 or F515_RS43935

124. isohexadecanoyl-Phosphatidylglycerophosphate phosphohydrolase, EC 3.1.3.27
   Water + Phosphatidylglycerophosphate (14-methylpentadecanoyl, iso-C16) → Phosphatidylglycerol (14-methylpentadecanoyl, iso-C16) + hydrogenphosphate  (cytosol)
   Genes: (F515_RS33000 or WP_000154063.1) or (F515_RS42825 or WP_000948651.1)

125. isohexadecanoyl-CDPdiacylglycerol-serine O-phosphatidyltransferase, EC 2.7.8.8
   CDP-1,2-diisohexadecanoylglycerol (14-methyl-pentadecanoyl, iso-C16) + L-serine → CMP + proton + Phosphatidylserine (14-methyl-pentadecanoyl, iso-C16)  (cytosol)
   Genes: F515_RS38170

126. isohexadecanoyl-phosphatidylserine decarboxylase, EC 4.1.1.65
   proton + Phosphatidylserine (14-methyl-pentadecanoyl, iso-C16) → Carbon dioxide + Phosphatidylethanolamine (14-methyl-pentadecanoyl, iso-C16)  (cytosol)
   Genes: F515_RS29835

127. isoheptadecanoyl-glycerol-3-phosphate O-acyltransferase, EC 2.3.1.15
   Glycerol 3-phosphate + fa11coa, Iso-C17:0 CoA Isoheptadecanoyl-CoA → 1-isoheptadecanoyl-sn-glycerol 3-phosphate (15-methyl-hexadecanoyl, iso-C17) + Coenzyme A  (cytosol)
   Genes: (F515_RS25835 or WP_001272784.1) or (F515_RS40235 and F515_RS46085)

128. isoheptadecanoyl-1-acylglycerol-3-phosphate O-acyltransferase, EC 2.3.1.51
   1-isoheptadecanoyl-sn-glycerol 3-phosphate (15-methyl-hexadecanoyl, iso-C17) + fa11coa, Iso-C17:0 CoA Isoheptadecanoyl-CoA → Coenzyme A + 1,2-diisoheptadecanoyl-sn-glycerol 3-phosphate (15-methyl-hexadecanoyl, iso-C17)  (cytosol)
   Genes: WP_000965730.1 or F515_RS33580

129. isoheptadecanoyl-phosphatidate cytidylyltransferase, EC 2.7.7.41
   CTP + proton + 1,2-diisoheptadecanoyl-sn-glycerol 3-phosphate (15-methyl-hexadecanoyl, iso-C17) → CDP-1,2-diisoheptadecanoylglycerol (15-methyl-hexadecanoyl, iso-C17) + Diphosphate  (cytosol)
   Genes: WP_000922422.1 or F515_RS31425

130. isoheptadecanoyl-CDPdiacylglycerolsn-glycerol-3-phosphate 3-phosphatidyltransferase, EC 2.7.8.5
   CDP-1,2-diisoheptadecanoylglycerol (15-methyl-hexadecanoyl, iso-C17) + Glycerol 3-phosphate → CMP + proton + Phosphatidylglycerophosphate (15-methyl-hexadecanoyl, iso-C17)  (cytosol)
   Genes: F515_RS43935 or WP_001160192.1

131. isoheptadecanoyl-Phosphatidylglycerophosphate phosphohydrolase, EC 3.1.3.27
   Water + Phosphatidylglycerophosphate (15-methyl-hexadecanoyl, iso-C17) → Phosphatidylglycerol (15-methyl-hexadecanoyl, iso-C17) + hydrogenphosphate  (cytosol)
   Genes: (WP_000154063.1 or F515_RS33000) or (WP_000948651.1 or F515_RS42825)

132. isoheptadecanoyl-CDPdiacylglycerol-serine O-phosphatidyltransferase, EC 2.7.8.8
   CDP-1,2-diisoheptadecanoylglycerol (15-methyl-hexadecanoyl, iso-C17) + L-serine → CMP + proton + Phosphatidylserine (15-methyl-hexadecanoyl, iso-C17)  (cytosol)
   Genes: F515_RS38170

133. isoheptadecanoyl-phosphatidylserine decarboxylase, EC 4.1.1.65
   proton + Phosphatidylserine (15-methyl-hexadecanoyl, iso-C17) → Carbon dioxide + Phosphatidylethanolamine (15-methyl-hexadecanoyl, iso-C17)  (cytosol)
   Genes: F515_RS29835

134. Glycerol-3-Phosphate Dehydrogenase (NAD), EC 1.1.1.94
   Glycerol 3-phosphate + Nicotinamide adenine dinucleotide ⇌ Dihydroxyacetone phosphate + proton + Nicotinamide adenine dinucleotide - reduced  (cytosol)
   Genes: F515_RS37525 or F515_RS37525

135. Alkaline Phosphatase, EC 3.1.3.1
   Dihydroxyacetone phosphate + Water → glycerone + hydrogenphosphate  (cytosol)
   Genes: WP_000217910.1 or WP_000985574.1

136. Acyl-CoA:glycerone-phosphate O-acyltransferase
   Acyl coenzyme A + Dihydroxyacetone phosphate ⇌ 1-acylglycerone 3-phosphate(2-) + Coenzyme A + proton  (cytosol)
   Genes: F515_RS26105 or WP_001122767.1

137. glycerol-3-phosphate dehydrogenase (NADP), EC 1.1.1.94
   Glycerol 3-phosphate + Nicotinamide adenine dinucleotide phosphate → Dihydroxyacetone phosphate + proton + Nicotinamide adenine dinucleotide phosphate - reduced  (cytosol)
   Genes: F515_RS37525 or F515_RS37525

138. glycerol-3-phosphate dehydrogenase (ubiquinone-8), EC 1.1.99.5
   Glycerol 3-phosphate + Ubiquinone-8 → Dihydroxyacetone phosphate + Ubiquinol-8  (cytosol)
   Genes: WP_000448178.1

139. glycerol-3-phosphate dehydrogenase (menaquinone-8), EC 1.1.99.5
   Glycerol 3-phosphate + Menaquinone 8 → Dihydroxyacetone phosphate + Menaquinol 8  (cytosol)
   Genes: F515_RS45035 or (F515_RS39760 and (F515_RS39755 or WP_000667161.1))

140. glycerol-3-phosphate dehydrogenase (demethylmenaquinone-8), EC 1.1.99.5
   2-Demethylmenaquinone 8 + Glycerol 3-phosphate → 2-Demethylmenaquinol 8 + Dihydroxyacetone phosphate  (cytosol)
   Genes: F515_RS45035 or ((WP_000667161.1 or F515_RS39755) and F515_RS39760)

141. glycerol 3 phosphate dehydrogenase FAD irreversible
   Flavin adenine dinucleotide oxidized + Glycerol 3-phosphate → Dihydroxyacetone phosphate + Flavin adenine dinucleotide reduced  (cytosol)
   Genes: (F515_RS39755 or WP_000667161.1) or F515_RS45035 or F515_RS39760 or WP_000448178.1

142. Phosphatidylserine syntase (n-C14:0), EC 2.7.8.8
   CDP-1,2-ditetradecanoylglycerol + L-serine → CMP + proton + phosphatidylserine (ditetradecanoyl, n-C14:0)  (cytosol)
   Genes: F515_RS38170

143. Phosphatidylserine decarboxylase (n-C14:0), EC 4.1.1.65
   proton + phosphatidylserine (ditetradecanoyl, n-C14:0) → Carbon dioxide + phosphatidylethanolamine (ditetradecanoyl, n-C14:0)  (cytosol)
   Genes: F515_RS29835

144. N-Acyl-L-amino-acid amidohydrolase
   N-Acyl-L-amino acid + Water ⇌ R total + proton + L-2-Amino acid  (cytosol)
   Genes: WP_001277822.1

145. CDP-choline:1-alkyl-2-acetylglycerol cholinephosphotransferase
   1-Alkyl-2-acetyl-sn-glycerol + CDPcholine ⇌ 2-Acetyl-1-alkyl-sn-glycero-3-phosphocholine + CMP + proton  (cytosol)
   Genes: WP_000052221.1

146. 6-carboxyhexanoate-CoA ligase, EC 6.2.1.14
   ATP + Coenzyme A + Pimelate → AMP + Pimeloyl-CoA + Diphosphate  (cytosol)

147. diacylglycerol kinase (n-C12:0), EC 2.7.1.107
   1,2-Diacyl-sn-glycerol (didodecanoyl, n-C12:0) + ATP → ADP + proton + 1,2-didodecanoyl-sn-glycerol 3-phosphate  (cytosol)
   Genes: F515_RS25830 or WP_000002900.1

148. diacylglycerol kinase (n-C14:0), EC 2.7.1.107
   1,2-Diacyl-sn-glycerol (ditetradecanoyl, n-C14:0) + ATP → ADP + proton + 1,2-ditetradecanoyl-sn-glycerol 3-phosphate  (cytosol)
   Genes: F515_RS25830 or WP_000002900.1

149. diacylglycerol kinase (n-C14:1), EC 2.7.1.107
   1,2-Diacyl-sn-glycerol (ditetradec-7-enoyl, n-C14:1) + ATP → ADP + proton + 1,2-ditetradec-7-enoyl-sn-glycerol 3-phosphate  (cytosol)
   Genes: F515_RS25830 or WP_000002900.1

150. diacylglycerol kinase (n-C16:0), EC 2.7.1.107
   1,2-Diacyl-sn-glycerol (dihexadecanoyl, n-C16:0) + ATP → ADP + proton + 1,2-dihexadecanoyl-sn-glycerol 3-phosphate  (cytosol)
   Genes: F515_RS25830 or WP_000002900.1

151. diacylglycerol kinase (n-C16:1), EC 2.7.1.107
   1,2-Diacyl-sn-glycerol (dihexadec-9-enoyl, n-C16:1) + ATP → ADP + proton + 1,2-dihexadec-9-enoyl-sn-glycerol 3-phosphate  (cytosol)
   Genes: F515_RS25830 or WP_000002900.1

152. diacylglycerol kinase (n-C18:0), EC 2.7.1.107
   1,2-Diacyl-sn-glycerol (dioctadecanoyl, n-C18:0) + ATP → ADP + proton + 1,2-dioctadecanoyl-sn-glycerol 3-phosphate  (cytosol)
   Genes: WP_000002900.1 or F515_RS25830

153. diacylglycerol kinase (n-C18:1), EC 2.7.1.107
   1,2-Diacyl-sn-glycerol (dioctadec-11-enoyl, n-C18:1) + ATP → ADP + proton + 1,2-dioctadec-11-enoyl-sn-glycerol 3-phosphate  (cytosol)
   Genes: F515_RS25830 or WP_000002900.1

154. Ethanolamine-Phosphate Cytidylyltransferase, EC 2.7.7.14
   (2-Aminoethyl)phosphonate + CTP + proton → CMP-2-aminoethylphosphonate + Diphosphate  (cytosol)
   Genes: F515_RS31935

155. Glycerophosphodiester Phosphodiesterase (Glycerophosphocholine), EC 3.1.4.2, 3.1.4.46
   sn-Glycero-3-phosphocholine + Water → Choline + Glycerol 3-phosphate + proton  (cytosol)
   Genes: (WP_000858952.1 or WP_000073548.1 or F515_RS44905) or F515_RS39770

156. Choline dehydrogenase (NADP)
   Choline + Nicotinamide adenine dinucleotide phosphate ⇌ betaine aldehyde + proton + Nicotinamide adenine dinucleotide phosphate - reduced  (cytosol)
   Genes: WP_000152567.1 or F515_RS43010 or WP_000864936.1 or F515_RS42095 or F515_RS29180

157. Phosphatidylcholine:Sterol O-Acyltransferase, EC 2.3.1.43
   cholesterol + Phosphatidylcholine → lysophosphatidylcholine + cholesterol ester  (cytosol)
   Genes: WP_000118931.1 or F515_RS27870

158. Lysolecithin 2,3-acylmutase
   2-Acyl-Sn-Glycero-3-Phosphocholine ⇌ lysophosphatidylcholine  (cytosol)
   Genes: F515_RS45675 or WP_000071169.1

159. anteisoheptadecanoyl-Diacylglycerol kinase, EC 2.7.1.107
   1,2-Dianteisoheptadecanoyl-sn-glycerol + ATP → ADP + proton + 1,2-dianteisoheptadecanoyl-sn-glycerol 3-phosphate (14-methyl-hexadecanoyl, anteiso-C17)  (cytosol)
   Genes: WP_000002900.1 or F515_RS25830

160. anteisopentadecanoyl-Diacylglycerol kinase, EC 2.7.1.107
   1,2-Dianteisopentadecanoyl-sn-glycerol + ATP → ADP + proton + 1,2-dianteisopentadecanoyl-sn-glycerol 3-phosphate (12-methyl-tetradecanoyl, anteiso-C15)  (cytosol)
   Genes: WP_000002900.1 or F515_RS25830

161. isoheptadecanoyl-Diacylglycerol kinase, EC 2.7.1.107
   1,2-Diisoheptadecanoyl-sn-glycerol + ATP → ADP + proton + 1,2-diisoheptadecanoyl-sn-glycerol 3-phosphate (15-methyl-hexadecanoyl, iso-C17)  (cytosol)
   Genes: F515_RS25830 or WP_000002900.1

162. isohexadecanoyl-Diacylglycerol kinase, EC 2.7.1.107
   1,2-Diisohexadecanoyl-sn-glycerol + ATP → ADP + proton + 1,2-diisohexadecanoyl-sn-glycerol 3-phosphate (14-methyl-pentadecanoyl, iso-C16)  (cytosol)
   Genes: F515_RS25830 or WP_000002900.1

163. isopentadecanoyl-Diacylglycerol kinase, EC 2.7.1.107
   1,2-Diisopentadecanoyl-sn-glycerol + ATP → ADP + proton + 1,2-diisopentadecanoyl-sn-glycerol 3-phosphate (13-methyl-tetradecanoyl, iso-C15)  (cytosol)
   Genes: F515_RS25830 or WP_000002900.1

164. isotetradecanoyl-Diacylglycerol kinase, EC 2.7.1.107
   1,2-Diisotetradecanoyl-sn-glycerol + ATP → ADP + proton + 1,2-diisotetradecanoyl-sn-glycerol 3-phosphate (12-methyl-tridecanoyl, iso-C14)  (cytosol)
   Genes: WP_000002900.1 or F515_RS25830

165. Lysophospholipase L1 (2-acylglycerophosphoethanolamine, n-C12:0), EC 3.1.1.5
   1-Acyl-sn-glycero-3-phosphoethanolamine (n-C12:0) + Water → laurate + sn-Glycero-3-phosphoethanolamine + proton  (cytosol)
   Genes: WP_000487685.1 or F515_RS28740

166. Glycerophosphodiester phosphodiesterase (Glycerophosphoethanolamine), EC 3.1.4.46
   sn-Glycero-3-phosphoethanolamine + Water → Ethanolamine + Glycerol 3-phosphate + proton  (cytosol)
   Genes: (WP_000073548.1 or WP_000858952.1 or F515_RS44905) or F515_RS39770

167. Lysophospholipase L1 (2-acylglycerophosphoethanolamine, n-C14:0), EC 3.1.1.5
   1-Acyl-sn-glycero-3-phosphoethanolamine (n-C14:0) + Water → sn-Glycero-3-phosphoethanolamine + proton + tetradecanoate (n-C14:0)  (cytosol)
   Genes: WP_000487685.1 or F515_RS28740

168. Lysophospholipase L1 (2-acylglycerophosphoethanolamine, n-C14:1), EC 3.1.1.5
   1-Acyl-sn-glycero-3-phosphoethanolamine (n-C14:1) + Water → sn-Glycero-3-phosphoethanolamine + proton + tetradecenoate (n-C14:1)  (cytosol)
   Genes: WP_000487685.1 or F515_RS28740

169. Lysophospholipase L1 (2-acylglycerophosphoethanolamine, n-C16:0), EC 3.1.1.5
   1-Acyl-sn-glycero-3-phosphoethanolamine (n-C16:0) + Water → sn-Glycero-3-phosphoethanolamine + proton + Hexadecanoate (n-C16:0)  (cytosol)
   Genes: F515_RS28740 or WP_000487685.1

170. Lysophospholipase L1 (2-acylglycerophosphoethanolamine, n-C16:1), EC 3.1.1.5
   1-Acyl-sn-glycero-3-phosphoethanolamine (n-C16:1) + Water → sn-Glycero-3-phosphoethanolamine + proton + Hexadecenoate (n-C16:1)  (cytosol)
   Genes: F515_RS28740 or WP_000487685.1

171. Lysophospholipase L1 (2-acylglycerophosphoethanolamine, n-C18:0), EC 3.1.1.5
   1-Acyl-sn-glycero-3-phosphoethanolamine (n-C18:0) + Water → sn-Glycero-3-phosphoethanolamine + proton + octadecanoate (n-C18:0)  (cytosol)
   Genes: F515_RS28740 or WP_000487685.1

172. Lysophospholipase L1 (2-acylglycerophosphoethanolamine, n-C18:1), EC 3.1.1.5
   1-Acyl-sn-glycero-3-phosphoethanolamine (n-C18:1) + Water → sn-Glycero-3-phosphoethanolamine + proton + octadecenoate (n-C18:1)  (cytosol)
   Genes: F515_RS28740 or WP_000487685.1

173. Lysophospholipase L1 (2-acylglycerophosphoglycerol, n-C12:0), EC 3.1.1.5
   1-Acyl-sn-glycero-3-phosphoglycerol (n-C12:0) + Water → laurate + Glycerophosphoglycerol + proton  (cytosol)
   Genes: F515_RS28740 or WP_000487685.1

174. Glycerophosphodiester phosphodiesterase (Glycerophosphoglycerol), EC 3.1.4.46
   Glycerophosphoglycerol + Water → Glycerol 3-phosphate + Glycerol + proton  (cytosol)
   Genes: (WP_000858952.1 or WP_000073548.1 or F515_RS44905) or F515_RS39770

175. Lysophospholipase L1 (2-acylglycerophosphoglycerol, n-C14:0), EC 3.1.1.5
   1-Acyl-sn-glycero-3-phosphoglycerol (n-C14:0) + Water → Glycerophosphoglycerol + proton + tetradecanoate (n-C14:0)  (cytosol)
   Genes: WP_000487685.1 or F515_RS28740

176. Lysophospholipase L1 (2-acylglycerophosphoglycerol, n-C14:1), EC 3.1.1.5
   1-Acyl-sn-glycero-3-phosphoglycerol (n-C14:1) + Water → Glycerophosphoglycerol + proton + tetradecenoate (n-C14:1)  (cytosol)
   Genes: WP_000487685.1 or F515_RS28740

177. Lysophospholipase L1 (2-acylglycerophosphoglycerol, n-C16:0), EC 3.1.1.5
   1-Acyl-sn-glycero-3-phosphoglycerol (n-C16:0) + Water → Glycerophosphoglycerol + proton + Hexadecanoate (n-C16:0)  (cytosol)
   Genes: F515_RS28740 or WP_000487685.1

178. Lysophospholipase L1 (2-acylglycerophosphoglycerol, n-C16:1), EC 3.1.1.5
   1-Acyl-sn-glycero-3-phosphoglycerol (n-C16:1) + Water → Glycerophosphoglycerol + proton + Hexadecenoate (n-C16:1)  (cytosol)
   Genes: F515_RS28740 or WP_000487685.1

179. Lysophospholipase L1 (2-acylglycerophosphoglycerol, n-C18:0), EC 3.1.1.5
   1-Acyl-sn-glycero-3-phosphoglycerol (n-C18:0) + Water → Glycerophosphoglycerol + proton + octadecanoate (n-C18:0)  (cytosol)
   Genes: F515_RS28740 or WP_000487685.1

180. Lysophospholipase L1 (2-acylglycerophosphoglycerol, n-C18:1), EC 3.1.1.5
   1-Acyl-sn-glycero-3-phosphoglycerol (n-C18:1) + Water → Glycerophosphoglycerol + proton + octadecenoate (n-C18:1)  (cytosol)
   Genes: WP_000487685.1 or F515_RS28740

181. Lysophospholipase L2 (2-acylglycerophosphotidate, n-C12:0), EC 3.1.1.5
   2-dodecanoyl-sn-glycerol 3-phosphate + Water → laurate + Glycerol 3-phosphate + 2 proton  (cytosol)
   Genes: F515_RS28740 or WP_000487685.1

182. Lysophospholipase L2 (2-acylglycerophosphotidate, n-C14:0), EC 3.1.1.5
   2-tetradecanoyl-sn-glycerol 3-phosphate + Water → Glycerol 3-phosphate + 2 proton + tetradecanoate (n-C14:0)  (cytosol)
   Genes: WP_000487685.1 or F515_RS28740

183. Lysophospholipase L2 (2-acylglycerophosphotidate, n-C14:1), EC 3.1.1.5
   2-tetradec-7-enoyl-sn-glycerol 3-phosphate + Water → Glycerol 3-phosphate + 2 proton + tetradecenoate (n-C14:1)  (cytosol)
   Genes: F515_RS28740 or WP_000487685.1

184. Lysophospholipase L2 (2-acylglycerophosphotidate, n-C16:0), EC 3.1.1.5
   2-hexadecanoyl-sn-glycerol 3-phosphate + Water → Glycerol 3-phosphate + 2 proton + Hexadecanoate (n-C16:0)  (cytosol)
   Genes: F515_RS28740 or WP_000487685.1

185. Lysophospholipase L2 (2-acylglycerophosphotidate, n-C16:1), EC 3.1.1.5
   2-hexadec-9-enoyl-sn-glycerol 3-phosphate + Water → Glycerol 3-phosphate + 2 proton + Hexadecenoate (n-C16:1)  (cytosol)
   Genes: WP_000487685.1 or F515_RS28740

186. Lysophospholipase L2 (2-acylglycerophosphotidate, n-C18:0), EC 3.1.1.5
   2-octadecanoyl-sn-glycerol 3-phosphate + Water → Glycerol 3-phosphate + 2 proton + octadecanoate (n-C18:0)  (cytosol)
   Genes: WP_000487685.1 or F515_RS28740

187. Lysophospholipase L2 (2-acylglycerophosphotidate, n-C18:1), EC 3.1.1.5
   2-octadec-11-enoyl-sn-glycerol 3-phosphate + Water → Glycerol 3-phosphate + 2 proton + octadecenoate (n-C18:1)  (cytosol)
   Genes: WP_000487685.1 or F515_RS28740

188. Lysophospholipase L2 (2-acylglycerophosphoethanolamine, n-C12:0), EC 3.1.1.5
   2-Acyl-sn-glycero-3-phosphoethanolamine (n-C12:0) + Water → laurate + sn-Glycero-3-phosphoethanolamine + proton  (cytosol)
   Genes: WP_000487685.1 or F515_RS28740

189. Lysophospholipase L2 (2-acylglycerophosphoethanolamine, n-C14:0), EC 3.1.1.5
   2-Acyl-sn-glycero-3-phosphoethanolamine (n-C14:0) + Water → sn-Glycero-3-phosphoethanolamine + proton + tetradecanoate (n-C14:0)  (cytosol)
   Genes: WP_000487685.1 or F515_RS28740

190. Lysophospholipase L2 (2-acylglycerophosphoethanolamine, n-C14:1), EC 3.1.1.5
   2-Acyl-sn-glycero-3-phosphoethanolamine (n-C14:1) + Water → sn-Glycero-3-phosphoethanolamine + proton + tetradecenoate (n-C14:1)  (cytosol)
   Genes: WP_000487685.1 or F515_RS28740

191. Lysophospholipase L2 (2-acylglycerophosphoethanolamine, n-C16:0), EC 3.1.1.5
   2-Acyl-sn-glycero-3-phosphoethanolamine (n-C16:0) + Water → sn-Glycero-3-phosphoethanolamine + proton + Hexadecanoate (n-C16:0)  (cytosol)
   Genes: F515_RS28740 or WP_000487685.1

192. Lysophospholipase L2 (2-acylglycerophosphoethanolamine, n-C16:1), EC 3.1.1.5
   2-Acyl-sn-glycero-3-phosphoethanolamine (n-C16:1) + Water → sn-Glycero-3-phosphoethanolamine + proton + Hexadecenoate (n-C16:1)  (cytosol)
   Genes: WP_000487685.1 or F515_RS28740

193. Lysophospholipase L2 (2-acylglycerophosphoethanolamine, n-C18:0), EC 3.1.1.5
   2-Acyl-sn-glycero-3-phosphoethanolamine (n-C18:0) + Water → sn-Glycero-3-phosphoethanolamine + proton + octadecanoate (n-C18:0)  (cytosol)
   Genes: F515_RS28740 or WP_000487685.1

194. Lysophospholipase L2 (2-acylglycerophosphoethanolamine, n-C18:1), EC 3.1.1.5
   2-Acyl-sn-glycero-3-phosphoethanolamine (n-C18:1) + Water → sn-Glycero-3-phosphoethanolamine + proton + octadecenoate (n-C18:1)  (cytosol)
   Genes: F515_RS28740 or WP_000487685.1

195. Lysophospholipase L2 (2-acylglycerophosphoglycerol, n-C12:0), EC 3.1.1.5
   2-Acyl-sn-glycero-3-phosphoglycerol (n-C12:0) + Water → laurate + Glycerophosphoglycerol + proton  (cytosol)
   Genes: WP_000487685.1 or F515_RS28740

196. Lysophospholipase L2 (2-acylglycerophosphoglycerol, n-C14:0), EC 3.1.1.5
   2-Acyl-sn-glycero-3-phosphoglycerol (n-C14:0) + Water → Glycerophosphoglycerol + proton + tetradecanoate (n-C14:0)  (cytosol)
   Genes: WP_000487685.1 or F515_RS28740

197. Lysophospholipase L2 (2-acylglycerophosphoglycerol, n-C14:1), EC 3.1.1.5
   2-Acyl-sn-glycero-3-phosphoglycerol (n-C14:1) + Water → Glycerophosphoglycerol + proton + tetradecenoate (n-C14:1)  (cytosol)
   Genes: WP_000487685.1 or F515_RS28740

198. Lysophospholipase L2 (2-acylglycerophosphoglycerol, n-C16:0), EC 3.1.1.5
   2-Acyl-sn-glycero-3-phosphoglycerol (n-C16:0) + Water → Glycerophosphoglycerol + proton + Hexadecanoate (n-C16:0)  (cytosol)
   Genes: F515_RS28740 or WP_000487685.1

199. Lysophospholipase L2 (2-acylglycerophosphoglycerol, n-C16:1), EC 3.1.1.5
   2-Acyl-sn-glycero-3-phosphoglycerol (n-C16:1) + Water → Glycerophosphoglycerol + proton + Hexadecenoate (n-C16:1)  (cytosol)
   Genes: F515_RS28740 or WP_000487685.1

200. Lysophospholipase L2 (2-acylglycerophosphoglycerol, n-C18:0), EC 3.1.1.5
   2-Acyl-sn-glycero-3-phosphoglycerol (n-C18:0) + Water → Glycerophosphoglycerol + proton + octadecanoate (n-C18:0)  (cytosol)
   Genes: WP_000487685.1 or F515_RS28740

201. Lysophospholipase L2 (2-acylglycerophosphoglycerol, n-C18:1), EC 3.1.1.5
   2-Acyl-sn-glycero-3-phosphoglycerol (n-C18:1) + Water → Glycerophosphoglycerol + proton + octadecenoate (n-C18:1)  (cytosol)
   Genes: WP_000487685.1 or F515_RS28740

202. Serine-phosphoethanolamine ethanolaminephosphohydrolase
   Water + Serine phosphoethanolamine ⇌ O-phosphonatoethanaminium(1-) + proton + L-serine  (cytosol)
   Genes: F515_RS33530

203. Phosphoethanolamine Cytidyltransferase, EC 2.7.7.14
   CTP + O-phosphonatoethanaminium(1-) + proton → CDP-ethanolamine(1-) + Diphosphate  (cytosol)
   Genes: F515_RS31935

204. Alkyl Acylglycerol Phosphoethanolamine Transferase
   1-alkyl 2-acylglycerol + CDP-ethanolamine(1-) + proton → 1-alkyl 2-acylglycerol 3-phosphoethanolamine + CMP + Water  (cytosol)
   Genes: F515_RS36475 or WP_000964138.1

205. S-Adenosyl-L-Methionine:Ethanolamine-Phosphate N-Methyltransferase, EC 2.1.1.103
   S-Adenosyl-L-methionine + O-phosphonatoethanaminium(1-) ⇌ N-methylethanolaminium phosphate(1-) + S-Adenosyl-L-homocysteine + proton  (cytosol)
   Genes: WP_000138962.1

206. CTP:N-methylethanolamine-phosphate cytidylyltransferase
   N-methylethanolaminium phosphate(1-) + CTP + proton ⇌ CDP-N-methylethanolamine + Diphosphate  (cytosol)
   Genes: WP_000741640.1 or F515_RS34855

Subsystem: Glycerophospholipid metabolism